Benzoate degradation in Acinetobacter baumannii MDR-ZJ06
Subsystem of Path2Models BMID000000140641, a genome-scale metabolic model of Acinetobacter baumannii MDR-ZJ06. It holds 17 reactions and 33 genes.
The model assigns no subsystems; reactions are grouped by the KEGG pathway of their KEGG reaction, so a group may be only a fragment of its pathway. Arrows are two-way because the pipeline did not curate directions.

1. (S)-3-Hydroxybutanoyl-CoA hydro-lyase, EC 4.2.1.-, 4.2.1.116, 4.2.1.17, 4.2.1.55
   H2O + crotonoyl-CoA(4-) ⇌ (S)-3-hydroxybutanoyl-CoA(4-)  (intracellular)
   Genes: ABZJ_00135 or ABZJ_00349 or ABZJ_01503 or ABZJ_03286

2. (S)-3-Hydroxybutanoyl-CoA:NADP+ oxidoreductase, EC 1.1.1.157, 1.1.1.35
   H(+) + acetoacetyl-CoA(4-) + NADPH ⇌ (S)-3-hydroxybutanoyl-CoA(4-) + NADP(+)  (intracellular)
   Genes: ABZJ_01505 or ABZJ_01553 or ABZJ_00349 or ABZJ_03286

3. 4-hydroxybenzoate,NADPH:oxygen oxidoreductase (3-hydroxylating), EC 1.14.13.2, 1.14.13.33
   H2O + 3,4-dihydroxybenzoate + NADP(+) ⇌ H(+) + 4-hydroxybenzoate + dioxygen + NADPH  (intracellular)
   Genes: ABZJ_01535

4. 4-hydroxybenzoate,NADH:oxygen oxidoreductase (3-hydroxylating), EC 1.14.13.33
   H2O + 3,4-dihydroxybenzoate + NAD(+) ⇌ H(+) + NADH(2-) + 4-hydroxybenzoate + dioxygen  (intracellular)
   Genes: ABZJ_01535

5. benzene,NADH:oxygene 1,2-oxidoreductase, EC 1.14.12.3
   H(+) + NADH(2-) + benzene + dioxygen ⇌ cis-1,2-dihydrobenzene-1,2-diol + NAD(+)  (intracellular)
   Genes: ABZJ_01052

6. (1R,6S)-1,6-dihydroxycyclohexa-2,4-diene-1-carboxylate:NAD+ oxidoreductase (decarboxylating), EC 1.3.1.25
   NADH(2-) + CO(2) + catechol ⇌ (1R,6S)-1,6-dihydroxycyclohexa-2,4-diene-1-carboxylate + NAD(+)  (intracellular)
   Genes: ABZJ_01348

7. R05621, EC 1.14.12.10
   H(+) + NADH(2-) + benzoate + dioxygen ⇌ (1R,6S)-1,6-dihydroxycyclohexa-2,4-diene-1-carboxylate + NAD(+)  (intracellular)
   Genes: ABZJ_01349 or ABZJ_01350 or ABZJ_01351

8. R05622, EC 1.14.12.10
   H(+) + benzoate + dioxygen + NADPH ⇌ (1R,6S)-1,6-dihydroxycyclohexa-2,4-diene-1-carboxylate + NADP(+)  (intracellular)
   Genes: ABZJ_01349 or ABZJ_01350 or ABZJ_01351

9. Protocatechuate:oxygen 3,4-oxidoreductase (decyclizing), EC 1.13.11.3
   2 H(+) + 3-carboxy-cis,cis-muconate(3-) ⇌ 3,4-dihydroxybenzoate + dioxygen  (intracellular)
   Genes: ABZJ_02176 or ABZJ_02177

10. Catechol:oxygen 1,2-oxidoreductase(decyclizing), EC 1.13.11.1
   2 H(+) + cis,cis-muconate ⇌ catechol + dioxygen  (intracellular)
   Genes: ABZJ_02139

11. Acetyl-CoA:acetyl-CoA C-acetyltransferase, EC 2.3.1.16, 2.3.1.9
   CoA + acetoacetyl-CoA(4-) ⇌ 2 acetyl-CoA(4-)  (intracellular)
   Genes: ABZJ_01552 or ABZJ_01934 or ABZJ_02407 or ABZJ_03275 or ABZJ_03285

12. 2-Carboxy-2,5-dihydro-5-oxofuran-2-acetate lyase (decyclizing), EC 5.5.1.2
   H(+) + 3-carboxy-cis,cis-muconate(3-) ⇌ 2-(carboxylatomethyl)-5-oxo-2,5-dihydro-2-furoate(2-)  (intracellular)
   Genes: ABZJ_02181

13. 4-Carboxymuconolactone carboxy-lyase, EC 4.1.1.44
   H(+) + 2-(carboxylatomethyl)-5-oxo-2,5-dihydro-2-furoate(2-) ⇌ CO(2) + 5-oxo-4,5-dihydro-2-furylacetate  (intracellular)
   Genes: ABZJ_01531 or ABZJ_02178 or ABZJ_02727

14. 4-carboxymethylbut-3-en-4-olide enol-lactonohydrolase, EC 3.1.1.24
   H2O + 5-oxo-4,5-dihydro-2-furylacetate ⇌ H(+) + 3-oxoadipate  (intracellular)
   Genes: ABZJ_02143 or ABZJ_02180

15. Succinyl-CoA:3-oxoadipate CoA-transferase, EC 2.8.3.6
   3-oxoadipate + succinyl-CoA(5-) ⇌ 3-oxoadipyl-CoA(5-) + succinate(2-)  (intracellular)
   Genes: ABZJ_01558 or ABZJ_01559 or ABZJ_02140 or ABZJ_02183 or ABZJ_02184

16. 5-oxo-2,5-dihydrofuran-2-acetate delta3-delat2-isomerase, EC 5.3.3.4
   5-oxo-2,5-dihydro-2-furylacetate ⇌ 5-oxo-4,5-dihydro-2-furylacetate  (intracellular)
   Genes: ABZJ_02138

17. 2,5-Dihydro-5-oxofuran-2-acetate lyase (decyclizing), EC 5.5.1.1
   H(+) + cis,cis-muconate ⇌ 5-oxo-2,5-dihydro-2-furylacetate  (intracellular)
   Genes: ABZJ_02137

Genes: ABZJ_00135, ABZJ_00349, ABZJ_01503, ABZJ_03286, ABZJ_01552, ABZJ_01934, ABZJ_02407, ABZJ_03275, ABZJ_03285, ABZJ_01052, ABZJ_01535, ABZJ_02176, ABZJ_02177, ABZJ_02181, ABZJ_01531, ABZJ_02178, ABZJ_02727, ABZJ_01505, ABZJ_01553, ABZJ_01348, ABZJ_02143, ABZJ_02180, ABZJ_02138, ABZJ_02137, ABZJ_02139, ABZJ_01349, ABZJ_01350, ABZJ_01351, ABZJ_01558, ABZJ_01559, ABZJ_02140, ABZJ_02183, ABZJ_02184